One subsystem of Lactobacillus plantarum WHE 92 (Tjmoutinho/Lactobacillus), a genome-scale metabolic model of Lactiplantibacillus plantarum WHE 92: 4 reactions and 4 genes.
The model file names no subsystems; reactions are grouped by the subsystem or pathway that their identifiers have in BiGG, VMH, KEGG or MetaCyc, so a group may be only a fragment of its pathway.

1. beta-D-Galactosyl-1,4-beta-D-glucosylceramide galactohydrolase, EC 3.2.1.23
   H2O + LacCer <-> Galactose + Glucocerebroside  (cytosol)
   Genes: 1390373_._4_._peg_._3548 or 1390373_._4_._peg_._3549

2. beta-D-Galactosyl-1,4-beta-D-glucosylceramide galactohydrolase, EC 3.2.1.23
   H2O + LacCer <-> beta D-Galactose + Glucocerebroside  (cytosol)
   Genes: 1390373_._4_._peg_._3548 or 1390373_._4_._peg_._3549

3. Sphingomyelin cholinephosphohydrolase, EC 3.1.4.12
   H2O + Sphingomyelin <-> H+ + Ceramide + Phosphocholine  (cytosol)
   Genes: 1390373_._4_._peg_._18

4. CDPcholine:sphingosine cholinephosphotransferase, EC 2.7.8.10
   CDPcholine + Sphingoid <-> CMP + H+ + Sphingosyl-phosphocholine  (cytosol)
   Genes: 1390373_._4_._peg_._3205

Genes: 1390373_._4_._peg_._3548, 1390373_._4_._peg_._3549, 1390373_._4_._peg_._18, 1390373_._4_._peg_._3205

Subsystem: Sphingolipid metabolism